One subsystem of akk_GCF_023516715.1 (Zhangjyfree/fast-mic-manuscript), a genome-scale metabolic model of an organism or community that the file does not name: 3 reactions and 2 genes.

- Glucose-1-phosphate + TTP <=> PPi + dTDPglucose in the cytosol. dTTP:alpha-D-glucose-1-phosphate thymidylyltransferase (EC 2.7.7.24), encoded by NZ_JAMGSI010000001_1_5. KEGG R02328; MetaNetX MNXR99846.
- dTDPglucose => H2O + dTDP-4-oxo-6-deoxy-D-glucose in the cytosol. dTDPglucose 4,6-hydro-lyase (EC 4.2.1.46), encoded by NZ_JAMGSI010000001_1_4. KEGG R06513; MetaNetX MNXR104761.
- 2-Oxoglutarate + dTDP-4-amino-4,6-dideoxy-D-galactose <=> L-Glutamate + dTDP-4-oxo-6-deoxy-D-glucose in the cytosol. dTDP-4-amino-4,6-dideoxy-D-galactose:2-oxoglutarate aminotransferase (EC 2.6.1.59), no gene assigned. KEGG R04438; MetaNetX MNXR104758.

Genes: NZ_JAMGSI010000001_1_5, NZ_JAMGSI010000001_1_4

Subsystem: dTDP-N-acetylviosamine biosynthesis